Organism: Mus musculus
Category: Metabolic
Propagated by homology from PW033414

Summary:
A triglyceride (TG, triacylglycerol, TAG, or triacylglyceride) is an ester derived from glycerol and three fatty acids. Triglycerides are the main constituents of body fat in humans and other animals, as well as vegetable fat. They are also present in the blood to enable the bidirectional transference of adipose fat and blood glucose from the liver, and are a major component of human skin oils. (Wikipedia) De novo biosynthesis of triglycerides is also known as the phosphatidic acid pathway, and it is mainly associated with the liver and adipose tissue. All membrane-localized enzymes are coloured dark green in the image. First, dihydroxyacetone phosphate (or glycerone phosphate) from glycolysis is used by the cytosolic enzyme glycerol-3-phosphate dehydrogenase [NAD(+)] to synthesize sn-glycerol 3-phosphate. Second, the mitochondrial outer membrane enzyme glycerol-3-phosphate acyltransferase esterifies an acyl-group to the sn-1 position of sn-glycerol 3-phosphate to form 1-acyl-sn-glycerol 3-phosphate (lysophosphatidic acid or LPA). The next three steps are localized to the endoplasmic reticulum membrane. The enzyme 1-acyl-sn-glycerol-3-phosphate acyltransferase converts LPA into phosphatidic acid (1,2-diacyl-sn-glycerol 3-phosphate) by esterifying an acyl-group to the sn-2 position of the glycerol backbone. Next, magnesium-dependent phosphatidate phosphatase catalyzes the conversion of phosphatidic acid into diacylglycerol. Last, the enzyme diacylglycerol O-acyltransferase synthesizes triacylglycerol from diacylglycerol and a fatty acyl-CoA.

Reactions among these elements:
1. Dihydroxyacetone phosphate + NADH => Glycerol 3-phosphate + NAD; enzyme: Glycerol-3-phosphate dehydrogenase [NAD(+)], cytoplasmic (Gpd1)
2. Tetradecanoyl-CoA  + Glycerol 3-phosphate => Coenzyme A + LysoPA(14:0/0:0); enzyme: Glycerol-3-phosphate acyltransferase (Gpam), glycerol-3-phosphate acyltransferase
3. LysoPA(14:0/0:0) + Osbondoyl-CoA => Coenzyme A + PA(14:0/22:5(4Z,7Z,10Z,13Z,16Z)); enzyme: 1-Acyl-sn-glycerol-3-phosphate acyltransferase (Agpat2)
4. PA(14:0/22:5(4Z,7Z,10Z,13Z,16Z)) + Water => DG(14:0/22:5(4Z,7Z,10Z,13Z,16Z)/0:0) + Phosphate; enzyme: Phosphatidate phosphatase (Lpin1)
5. DG(14:0/22:5(4Z,7Z,10Z,13Z,16Z)/0:0) + Dihomo-γ-Linolenoyl-CoA => TG(14:0/22:5(4Z,7Z,10Z,13Z,16Z)/20:3(8Z,11Z,14Z)) + Coenzyme A; enzyme: Diacylglycerol O-acyltransferase

Proteins:
Glycerol-3-phosphate dehydrogenase [NAD(+)], cytoplasmic (Gpd1, P13707); Glycerol-3-phosphate dehydrogenase [NAD(+)], cytoplasmic (Gpd1, Q5DTS5); Glycerol-3-phosphate acyltransferase; 1-acyl-sn-glycerol-3-phosphate acyltransferase

Genes in the diagram:
Gpam, Agpat1, Lpin1, Dgat1

Metabolites:
Coenzyme A; DG(14:0/22:5(4Z,7Z,10Z,13Z,16Z)/0:0); Dihomo-γ-Linolenoyl-CoA; Dihydroxyacetone phosphate; Glycerol 3-phosphate; Hydrogen Ion; LysoPA(14:0/0:0); NAD; NADH; Osbondoyl-CoA; PA(14:0/22:5(4Z,7Z,10Z,13Z,16Z)); Phosphate; Tetradecanoyl-CoA ; TG(14:0/22:5(4Z,7Z,10Z,13Z,16Z)/20:3(8Z,11Z,14Z)); Water

Pathway: De Novo Triacylglycerol Biosynthesis TG(14:0/22:5(4Z,7Z,10Z,13Z,16Z)/20:3(8Z,11Z,14Z)) (PW141636)